One subsystem of SRR9221955.asm1 (Gibbons-Lab/2021_microbiome_course_data), a genome-scale metabolic model of an organism or community that the file does not name: 3 reactions and 1 gene.
The model file names no subsystems; reactions are grouped by the subsystem or pathway that their identifiers have in BiGG, VMH, KEGG or MetaCyc, so a group may be only a fragment of its pathway.

- 2-Dehydropantoate <=> 3-Methyl-2-oxobutanoate + Formaldehyde in the cytosol. 2-dehydropantoate formaldehyde-lyase (3-methyl-2-oxobutanoate-forming) (EC 2.1.2.11, 4.1.2.12), no gene assigned.
- H2O + Holo[acp] => Apo[acp] + 2 H+ + Pantetheine 4'-phosphate in the cytosol. ACPPD, encoded by k79_94_57.
- Apo[acp] + Coenzyme A => Holo[acp] + Adenosine 3',5'-bisphosphate in the cytosol. HACPS, no gene assigned.

Subsystem: Pantothenate and CoA biosynthesis